Cardiolipin Biosynthesis CL(i-12:0/i-12:0/18:0/i-20:0) (SMP0431093)

Organism: Mus musculus
Category: Metabolite Pathway / Metabolic

Reactions among these elements:
1. Dihydroxyacetone phosphate + NADH => Glycerol 3-phosphate + NAD; catalyst: Glycerol-3-phosphate dehydrogenase [NAD(+)], cytoplasmic (Gpd1)
2. Isododecanoyl-CoA + Glycerol 3-phosphate => Coenzyme A + LysoPA(i-12:0/0:0); catalyst: Glycerol-3-phosphate acyltransferase
3. LysoPA(i-12:0/0:0) + Isododecanoyl-CoA => PA(i-12:0/i-12:0) + Coenzyme A; catalyst: 1-Acyl-sn-glycerol-3-phosphate acyltransferase epsilon
4. Cytidine triphosphate + PA(i-12:0/i-12:0) => Pyrophosphate + CDP-DG(i-12:0/i-12:0); catalyst: Phosphatidate cytidylyltransferase 2
5. CDP-DG(i-12:0/i-12:0) + Glycerol 3-phosphate => PGP(i-12:0/i-12:0) + Cytidine monophosphate; catalyst: CDP-diacylglycerol--glycerol-3-phosphate 3-phosphatidyltransferase, mitochondrial

Proteins:
Glycerol-3-phosphate dehydrogenase [NAD(+)], cytoplasmic (Gpd1, P13707); Glycerol-3-phosphate dehydrogenase [NAD(+)], cytoplasmic (Gpd1, Q5DTS5); 1-Acyl-sn-glycerol-3-phosphate acyltransferase epsilon (Agpat5, Q9D1E8); 1-acyl-sn-glycerol-3-phosphate acyltransferase epsilon (Agpat5, Q8CGN6); Phosphatidate cytidylyltransferase 2 (Cds2, Q99L43); Phosphatidate cytidylyltransferase 2 (Cds2, Q6NSU1); CDP-diacylglycerol--glycerol-3-phosphate 3-phosphatidyltransferase, mitochondrial (Pgs1, Q8BHF7); CDP-diacylglycerol--glycerol-3-phosphate 3-phosphatidyltransferase, mitochondrial (Pgs1, Q8R4R7); Phosphatidylglycerophosphatase and protein-tyrosine phosphatase 1 (Ptpmt1, Q66GT5); Phosphatidylglycerophosphatase and protein-tyrosine phosphatase 1 (Ptpmt1, Q9D622); Glycerol-3-phosphate acyltransferase; Cardiolipin synthase

Genes in the diagram:
Gpam, Crls1

Metabolites:
CDP-DG(i-12:0/i-12:0); Coenzyme A; Cytidine monophosphate; Cytidine triphosphate; Dihydroxyacetone phosphate; Glycerol 3-phosphate; Hydrogen Ion; Isododecanoyl-CoA; LysoPA(i-12:0/0:0); NAD; NADH; PA(i-12:0/i-12:0); PG(16:0/16:0); PGP(i-12:0/i-12:0); Phosphate; Pyrophosphate; Water

Description:
Cardiolipin (CL) is an important component of the inner mitochondrial membrane where it constitutes about 20% of the total lipid composition. It is essential for the optimal function of numerous enzymes that are involved in mitochondrial energy metabolism (Wikipedia). Cardiolipin biosynthesis occurs mainly in the mitochondria, but there also exists an alternative synthesis route for CDP-diacylglycerol that takes place in the endoplasmic reticulum. This second route may supplement this pathway. All membrane-localized enzymes are coloured dark green in the image. First, dihydroxyacetone phosphate (or glycerone phosphate) from glycolysis is used by the cytosolic enzyme glycerol-3-phosphate dehydrogenase [NAD(+)] to synthesize sn-glycerol 3-phosphate. Second, the mitochondrial outer membrane enzyme glycerol-3-phosphate acyltransferase esterifies an acyl-group to the sn-1 position of sn-glycerol 3-phosphate to form 1-acyl-sn-glycerol 3-phosphate (lysophosphatidic acid or LPA). Third, the enzyme 1-acyl-sn-glycerol-3-phosphate acyltransferase converts LPA into phosphatidic acid (PA or 1,2-diacyl-sn-glycerol 3-phosphate) by esterifying an acyl-group to the sn-2 position of the glycerol backbone. PA is then transferred to the inner mitochondrial membrane to continue cardiolipin synthesis. Fourth, magnesium-dependent phosphatidate cytidylyltransferase catalyzes the conversion of PA into CDP-diacylglycerol. Fifth, CDP-diacylglycerol--glycerol-3-phosphate 3-phosphatidyltransferase synthesizes phosphatidylglycerophosphate (PGP). Sixth, phosphatidylglycerophosphatase and protein-tyrosine phosphatase dephosphorylates PGP to form phosphatidylglycerol (PG). Last, cardiolipin synthase catalyzes the synthesis of cardiolipin by transferring a phosphatidyl group from a second CDP-diacylglycerol to PG. It requires a divalent metal cation cofactor.

References:
PMID 3027100, PMID 3755721, PMID 3015943, PMID 1721057, PMID 16682971, PMID 16141072